One subsystem of Gut microbiome atlas model msp_0376, a genome-scale metabolic model of [Bacteroides] pectinophilus (metagenomic species pangenome msp_0376): 13 reactions.
The model file names no subsystems; reactions are grouped by the subsystem or pathway that their identifiers have in BiGG, VMH, KEGG or MetaCyc, so a group may be only a fragment of its pathway.

reaction | equation | compartment | EC | gene rule | PMID
Glycerol:NAD+ oxidoreductase | NADH + H+ + Glycerone → NAD + Glycerol | cytosol | 1.1.1.6 | - | -
ATP:glycerol 3-phosphotransferase | ATP + Glycerol → ADP + Glycerol-3-phosphate | cytosol | 2.7.1.30 | - | -
acyl-CoA:sn-glycerol-3-phosphate 1-O-acyltransferase | Glycerol-3-phosphate + Acyl-CoA → CoA + 1-Acyl-sn-glycerol 3-phosphate | cytosol | 2.3.1.15 | - | -
1-acylglycerol-3-phosphate O-acyltransferase | 1-Acyl-sn-glycerol 3-phosphate + Acyl-CoA → CoA + 1,2-diacyl-sn-glycerol 3-phosphate | cytosol | 2.3.1.51 | - | -
Glycerol:NAD+ oxidoreductase | NADH + H+ + D-Glyceraldehyde → NAD + Glycerol | cytosol | 1.1.1.1, 1.1.1.2, 1.1.1.21, 1.1.1.72 | - | -
Glycerol:NADP+ oxidoreductase | NADPH + H+ + D-Glyceraldehyde → NADP + Glycerol | cytosol | 1.1.1.1, 1.1.1.2, 1.1.1.21, 1.1.1.72 | - | -
propane-1,3-diol:NAD+ 1-oxidoreductase | NADH + H+ + 3-Hydroxypropanal → NAD + 1,3-Propanediol | cytosol | 1.1.1.202 | - | -
ATP:1,2-diacylglycerol 3-phosphotransferase | ATP + 1,2-Diacyl-sn-glycerol → ADP + 1,2-diacyl-sn-glycerol 3-phosphate | cytosol | 2.7.1.107 | - | -
1,2-Diacyl-sn-glycerol acylhydrolase | H2O + 1,2-Diacyl-sn-glycerol → Carboxylic acid + H+ + Glyceride | cytosol | 3.1.1.3, 3.1.1.79 | - | -
Glycerol-ester acylhydrolase | H2O + Glyceride → Carboxylic acid + H+ + Glycerol | cytosol | 3.1.1.23, 3.1.1.79 | - | -
UDPglucose:1,2-diacylglycerol 3-D-glucosyltransferase | UDP-glucose + 1,2-Diacyl-sn-glycerol ⇌ UDP + Glcbeta1->3acyl2Gro | cytosol | 2.4.1.157 | - | -
Diglucosyl diacylglycerol synthase | UDP-glucose + Glcbeta1->3acyl2Gro ⇌ UDP + Diglucosyl-diacylglycerol | cytosol | 2.4.1.- | - | -
UDP-sulfoquinovose:diacylglycerol alpha-D-sulfoquinovosyltransferase | UDP-6-sulfoquinovose + 1,2-Diacyl-sn-glycerol ⇌ UDP + SQDG | cytosol | 2.4.1.- | - | -

Subsystem: Glycerolipid metabolism